PHAs Metabolism in Vibrio mediterranei NBRC 15635
Subsystem of EMBL GEMs Vibrio mediterranei NBRC 15635, a genome-scale metabolic model of Vibrio mediterranei NBRC 15635. It holds 14 reactions and 1 gene.
The model file names no subsystems; reactions are grouped by the subsystem or pathway that their identifiers have in BiGG, VMH, KEGG or MetaCyc, so a group may be only a fragment of its pathway.

- CoA + C10:0-Medium-chain length Polyhydroxyalkanoate. => (R)-Hydroxydecanoyl-CoA + Medium-chain length Polyhydroxyalkanoate growing. in the cytosol. DPHAPC100, no gene assigned.
- (R)-Hydroxydecanoyl-CoA + Medium-chain length Polyhydroxyalkanoate growing. => CoA + C10:0-Medium-chain length Polyhydroxyalkanoate. in the cytosol. PHAPC100, encoded by WP_062460628.1.
- (R)-3-Hydroxydodecanoyl-CoA + Medium-chain length Polyhydroxyalkanoate growing. => CoA + C12:0-Medium-chain length Polyhydroxyalkanoate. in the cytosol. PHAPC120, encoded by WP_062460628.1.
- CoA + C12:0-Medium-chain length Polyhydroxyalkanoate. => (R)-3-Hydroxydodecanoyl-CoA + Medium-chain length Polyhydroxyalkanoate growing. in the cytosol. DPHAPC120, no gene assigned.
- (R)-Hydroxydodecanoyl-5-en-CoA + Medium-chain length Polyhydroxyalkanoate growing. => CoA + C12:1-Medium-chain length Polyhydroxyalkanoate. in the cytosol. PHAPC121, encoded by WP_062460628.1.
- CoA + C12:1-Medium-chain length Polyhydroxyalkanoate. => (R)-Hydroxydodecanoyl-5-en-CoA + Medium-chain length Polyhydroxyalkanoate growing. in the cytosol. DPHAPC121, no gene assigned.
- (R)-3-hydroxytetradecanoyl-coa + Medium-chain length Polyhydroxyalkanoate growing. => CoA + C14:0-Medium-chain length Polyhydroxyalkanoate. in the cytosol. PHAPC140, encoded by WP_062460628.1.
- CoA + C14:0-Medium-chain length Polyhydroxyalkanoate. => (R)-3-hydroxytetradecanoyl-coa + Medium-chain length Polyhydroxyalkanoate growing. in the cytosol. DPHAPC140, no gene assigned.
- (R)-3-hydroxy-cis-myristol-7-eoyl-CoA + Medium-chain length Polyhydroxyalkanoate growing. => CoA + C14:1-Medium-chain length Polyhydroxyalkanoate. in the cytosol. PHAPC141, encoded by WP_062460628.1.
- CoA + C14:1-Medium-chain length Polyhydroxyalkanoate. => (R)-3-hydroxy-cis-myristol-7-eoyl-CoA + Medium-chain length Polyhydroxyalkanoate growing. in the cytosol. DPHAPC141, no gene assigned.
- (R)-Hydroxyhexanoyl-CoA + Medium-chain length Polyhydroxyalkanoate growing. => CoA + C6:0-Medium-chain length Polyhydroxyalkanoate in the cytosol. PHAPC60, encoded by WP_062460628.1.
- CoA + C6:0-Medium-chain length Polyhydroxyalkanoate => (R)-Hydroxyhexanoyl-CoA + Medium-chain length Polyhydroxyalkanoate growing. in the cytosol. DPHAPC60, no gene assigned.
- (R)-Hydroxyoctanoyl-CoA + Medium-chain length Polyhydroxyalkanoate growing. => CoA + C8:0-Medium-chain length Polyhydroxyalkanoate. in the cytosol. PHAPC80, encoded by WP_062460628.1.
- CoA + C8:0-Medium-chain length Polyhydroxyalkanoate. => (R)-Hydroxyoctanoyl-CoA + Medium-chain length Polyhydroxyalkanoate growing. in the cytosol. DPHAPC80, no gene assigned.